Sphingolipid Metabolism in Homo sapiens
Subsystem of iCEM (opencobra/cobratoolbox), a genome-scale metabolic model of Homo sapiens. It holds 23 reactions and 19 genes.

1. Arylsulfatase A (ARSA)
   H2O + sulfatide galactocerebroside → H+ + D-galactosyl-N-acylsphingosine + Sulfate  (lysosome)
   Genes: ARSA

2. UDP-GlcNAc:betaGal beta-1,3-N-acetylglucosaminyltransferase 3, Golgi apparatus (B3GNT39g)
   UDPgalactose + D-glucosyl-N-acylsphingosine → galactosyl glucosyl ceramide + H+ + UDP  (Golgi apparatus)
   Genes: B3GNT3

3. Galactosylceramide sulfotransferase (GAL3ST11)
   D-galactosyl-N-acylsphingosine + 3'-Phosphoadenylyl sulfate → H+ + Adenosine 3',5'-bisphosphate + sulfatide galactocerebroside  (Golgi apparatus)
   Genes: GAL3ST1

4. Glucosylceramidase (GBA)
   H2O + D-glucosyl-N-acylsphingosine → D-glucose + N-acylsphingosine  (cytosol)
   Genes: (GBA1) or (GBA1) or (GBA1) or (GBA1) or (GBA1)

5. Sphingomyelin synthase (homo sapiens) (SMS)
   Phosphatidylcholine + N-acylsphingosine → diglyceride + sphingomyelin betaine  (cytosol)
   Genes: SGMS1

6. Sphingomyelin deacylase (SPHMDAc)
   H2O + sphingomyelin betaine → R total + sphingosylphosphorylcholine  (cytosol)

7. Sphingomyelinase (SMPD4)
   H2O + sphingosylphosphorylcholine → H+ + choline phosphate(1-) + sphingosine(1+)  (cytosol)

8. Sphingosine kinase (SPHK21c), EC 2.7.1.91
   ATP(4-) + sphingosine(1+) → H+ + ADP + sphingosine 1-phosphate(1-)  (cytosol)
   Genes: SPHK2

9. Beta-galactosidase (GLB1)
   H2O + galactosyl glucosyl ceramide → D-Galactose + D-glucosyl-N-acylsphingosine  (lysosome)
   Genes: (CTSA) and (GLB1) and (GALNS) and (NEU1) or (CTSA) and (GLB1)

10. Glucosylceramidase (GBAl)
   H2O + D-glucosyl-N-acylsphingosine → N-acylsphingosine + D-glucose  (lysosome)
   Genes: (GBA1) or (GBA1) or (GBA1) or (GBA1) or (GBA1)

11. N-acylsphingosine amidohydrolase (ASAH1)
   H2O + N-acylsphingosine → R total + sphingosine(1+)  (lysosome)
   Genes: (ASAH1) or (ASAH1)

12. Sphingoid base phosphate phosphatase  sphinganine 1 phosphatase   endoplasmic reticulum (SBPP1er), EC 3.1.3, 3.1.3.-, 3.1.3.4
   H2O + (2S,3R)-2-azaniumyl-3-hydroxyoctadecyl phosphate → phosphate + sphinganine(1+)  (endoplasmic reticulum)
   Genes: SGPP1

13. Sphingoid base-phosphate phosphatase (sphinganine 1-phosphatase), endoplasmic reticulum (SBPP3er), EC 3.1.3.4
   H2O + sphingosine 1-phosphate(1-) → phosphate + sphingosine(1+)  (endoplasmic reticulum)
   Genes: SGPP1

14. Serine C palmitoyltransferase (SERPT), EC 2.3.1.50
   H+ + L-serine + Palmitoyl-CoA (n-C16:0CoA) → CO2 + (2S)-1-hydroxy-3-oxooctadecan-2-aminium + CoA  (cytosol)
   Genes: SPTLC1 and SPTLC2

15. 3 Dehydrosphinganine reductase (3DSPHR), EC 1.1.1.102
   H+ + NADPH + (2S)-1-hydroxy-3-oxooctadecan-2-aminium → NADP+ + sphinganine(1+)  (cytosol)
   Genes: KDSR

16. Dihydrosphingosine N-acyltransferase (DSAT)
   sphinganine(1+) + R total Coenzyme A → H+ + CoA + dihydroceramide  (cytosol)

17. Dihydroceramide desaturase (DHCRD1)
   NADP+ + dihydroceramide → H+ + NADPH + N-acylsphingosine  (cytosol)
   Genes: (DEGS1) or (DEGS1)

18. Dihydroceramide desaturase (DHCRD2)
   dihydroceramide + FAD → N-acylsphingosine + FADH2  (cytosol)
   Genes: (DEGS1) or (DEGS1)

19. Sphingolipid long chain base kinase  sphinganine (SLCBK1), EC 2.7.1.91
   ATP(4-) + sphinganine(1+) → H+ + ADP + (2S,3R)-2-azaniumyl-3-hydroxyoctadecyl phosphate  (cytosol)
   Genes: SPHK2

20. Sphingosine-1-phosphate lyase (SGPL12r)
   H2O + sphingosine 1-phosphate(1-) → H+ + O-phosphonatoethanaminium(1-) + Hexadecanoate (n-C16:0)  (endoplasmic reticulum)
   Genes: SGPL1

21. Sphingomyelin phosphodiesterase 3, neutral membrane (neutral sphingomyelinase II) (SMPD3g)
   H2O + sphingomyelin betaine → H+ + N-acylsphingosine + choline phosphate(1-)  (Golgi apparatus)
   Genes: (SMPD3) or (SMPD3)

22. Sphingomyelin phosphodiesterase 3, neutral membrane (neutral sphingomyelinase II) (SMPD3l)
   H2O + sphingomyelin betaine → H+ + N-acylsphingosine + choline phosphate(1-)  (lysosome)
   Genes: (SMPD3) or (SMPD3)

23. Ceramide glucosyltransferase (UGCG)
   N-acylsphingosine + UDPglucose → H+ + D-glucosyl-N-acylsphingosine + UDP  (endoplasmic reticulum)
   Genes: UGCG

Genes: KDSR, ARSA, ASAH1, B3GNT3, DEGS1, GAL3ST1, GBA1, CTSA, GLB1, GALNS, NEU1, SGPP1, SPTLC1, SPTLC2, SGPL1, SPHK2, SMPD3, SGMS1, UGCG